AGORA2 Acinetobacter baumannii AB 2008 15 70: Purine catabolism
Organism: Acinetobacter baumannii AB 2008 15 70
13 reactions and 13 genes.

- 5-amino-1-(5-phospho-D-ribosyl)imidazole-4-carboxylate + proton -> 5-amino-1-(5-phospho-D-ribosyl)imidazole + Carbon dioxide in the cytosol. 5aizc decarboxylase (EC 4.1.1.21), encoded by (B755_RS0116890 and B755_RS0116895) or B755_RS0116890 or B755_RS0116895.
- Adenosine + Water + proton -> Inosine + Ammonium in the cytosol. Adenosine Deaminase (EC 3.5.4.4), encoded by B755_RS0106415 or B755_RS0115560.
- Inosine + hydrogenphosphate <-> Hypoxanthine + alpha-D-Ribose 1-phosphate in the cytosol. Purine-Nucleoside Phosphorylase (Inosine) (EC 2.4.2.1, 2.4.2.15), encoded by B755_RS0114455.
- Deoxyinosine + hydrogenphosphate <-> 2-Deoxy-D-ribose 1-phosphate + Hypoxanthine in the cytosol. Purine-Nucleoside Phosphorylase (Deoxyinosine) (EC 2.4.2.1, 2.4.2.4), encoded by B755_RS0114455.
- 2-deoxyadenosine + hydrogenphosphate <-> 2-Deoxy-D-ribose 1-phosphate + Adenine in the cytosol. Purine-Nucleoside Phosphorylase (Deoxyadenosine) (EC 2.4.2.1), encoded by B755_RS0114455.
- Deoxyguanosine + hydrogenphosphate <-> 2-Deoxy-D-ribose 1-phosphate + Guanine in the cytosol. Purine-Nucleoside Phosphorylase (Deoxyguanosine) (EC 2.4.2.1, 2.4.2.4), encoded by B755_RS0114455.
- Guanine + Water + proton -> Ammonium + Xanthine in the cytosol. Guanine Deaminase (EC 3.5.4.3), encoded by B755_RS0116945.
- 5-Phospho-alpha-D-ribose 1-diphosphate + Xanthine -> Diphosphate + Xanthosine 5-phosphate in the cytosol. xanthine phosphoribosyltransferase (EC 2.4.2.22, 2.4.2.8), encoded by B755_RS0116955 or B755_RS0108235.
- Water + Nicotinamide adenine dinucleotide + Xanthine -> proton + Nicotinamide adenine dinucleotide - reduced + Urate in the cytosol. Xanthine:NAD+ Oxidoreductase (EC 1.17.1.4), encoded by B755_RS0100040 and B755_RS0100045 and B755_RS0100045.
- Guanosine + hydrogenphosphate <-> Guanine + alpha-D-Ribose 1-phosphate in the cytosol. Purine-Nucleoside Phosphorylase (Guanosine) (EC 2.4.2.1, 2.4.2.15), encoded by B755_RS0114455.
- allantoate + Water <-> (-)-Ureidoglycolate + Urea in the cytosol. Allantoate amidinohydrolase (EC 3.5.3.4), encoded by B755_RS0103600.
- Allantoin <-> (R)-Allantoin in the cytosol. (S)(+)-Allantoin racemase, encoded by B755_RS0102840.
- Water + IMP -> Inosine + hydrogenphosphate in the cytosol. 5-Nucleotidase (IMP) (EC 3.1.3.5, 3.1.3.99), encoded by B755_RS0119195.

Genes: B755_RS0116890, B755_RS0116895, B755_RS0106415, B755_RS0115560, B755_RS0103600, B755_RS0102840, B755_RS0116945, B755_RS0119195, B755_RS0114455, B755_RS0116955, B755_RS0108235, B755_RS0100040, B755_RS0100045